# Polyketide sugar unit biosynthesis - Bacillus sp. HBCD-sjtu
KEGG pathway bahb00523
Organism: Bacillus sp. HBCD-sjtu (Prokaryotes > Bacteria > Bacilli > Bacillus)
Genes are placed on KEGG's reference pathway by orthology. The organism may not use every step.
Only part of this genome's gene assignments is listed here.
Class: Metabolism > Metabolism of terpenoids and polyketides

## Reactions
  dTDP-glucose => dTDP-4-oxo-6-deoxy-D-glucose. dTDP-glucose <=> dTDP-4-oxo-6-deoxy-D-glucose + H2O (R06513, EC 4.2.1.46). Catalysed by dTDP-glucose 4,6-dehydratase: rfbB (CU648_21000).
  dTDP-4-dehydro-beta-L-rhamnose => dTDP-L-rhamnose. dTDP-L-rhamnose + NADP+ <=> dTDP-4-dehydro-beta-L-rhamnose + NADPH + H+ (R02777, EC 1.1.1.133). Catalysed by dTDP-4-dehydrorhamnose reductase: rfbD (CU648_21005).
